Organism: Homo sapiens
Category: Metabolic

## Description
A triglyceride (TG, triacylglycerol, TAG, or triacylglyceride) is an ester derived from glycerol and three fatty acids. Triglycerides are the main constituents of body fat in humans and other animals, as well as vegetable fat. They are also present in the blood to enable the bidirectional transference of adipose fat and blood glucose from the liver, and are a major component of human skin oils. (Wikipedia) De novo biosynthesis of triglycerides is also known as the phosphatidic acid pathway, and it is mainly associated with the liver and adipose tissue. All membrane-localized enzymes are coloured dark green in the image. First, dihydroxyacetone phosphate (or glycerone phosphate) from glycolysis is used by the cytosolic enzyme glycerol-3-phosphate dehydrogenase [NAD(+)] to synthesize sn-glycerol 3-phosphate. Second, the mitochondrial outer membrane enzyme glycerol-3-phosphate acyltransferase esterifies an acyl-group to the sn-1 position of sn-glycerol 3-phosphate to form 1-acyl-sn-glycerol 3-phosphate (lysophosphatidic acid or LPA). The next three steps are localized to the endoplasmic reticulum membrane. The enzyme 1-acyl-sn-glycerol-3-phosphate acyltransferase converts LPA into phosphatidic acid (1,2-diacyl-sn-glycerol 3-phosphate) by esterifying an acyl-group to the sn-2 position of the glycerol backbone. Next, magnesium-dependent phosphatidate phosphatase catalyzes the conversion of phosphatidic acid into diacylglycerol. Last, the enzyme diacylglycerol O-acyltransferase synthesizes triacylglycerol from diacylglycerol and a fatty acyl-CoA.

## Proteins
Glycerol-3-phosphate acyltransferase 1, mitochondrial (GPAM, Q9HCL2); Glycerol-3-phosphate dehydrogenase [NAD(+)], cytoplasmic (GPD1, P21695); 1-acyl-sn-glycerol-3-phosphate acyltransferase alpha (AGPAT1, Q99943); Diacylglycerol O-acyltransferase 1 (DGAT1, O75907); Phosphatidate phosphatase LPIN1 (LPIN1, Q14693)

## Metabolites
Anteisoheneicosanoyl-CoA; Coenzyme A; DG(i-22:0/i-21:0/0:0); Dihydroxyacetone phosphate; Glycerol 3-phosphate; Hydrogen Ion; Isodocosanoyl-CoA; Isoheneicosanoyl-CoA; LPA(i-22:0/0:0); NAD; NADH; PA(i-22:0/i-21:0); Phosphate; TG(i-22:0/i-21:0/a-21:0); Water

## Steps
1. NADH + Dihydroxyacetone phosphate + Hydrogen Ion => NAD + Glycerol 3-phosphate; catalysed by Glycerol-3-phosphate dehydrogenase [NAD(+)], cytoplasmic (GPD1)
2. Isodocosanoyl-CoA + Glycerol 3-phosphate => Coenzyme A + LPA(i-22:0/0:0); catalysed by Glycerol-3-phosphate acyltransferase 1, mitochondrial (GPAM)
3. Isoheneicosanoyl-CoA + LPA(i-22:0/0:0) => Coenzyme A + PA(i-22:0/i-21:0); catalysed by 1-acyl-sn-glycerol-3-phosphate acyltransferase alpha (AGPAT1)
4. Water + PA(i-22:0/i-21:0) => DG(i-22:0/i-21:0/0:0) + Phosphate; catalysed by Phosphatidate phosphatase LPIN1 (LPIN1)
5. DG(i-22:0/i-21:0/0:0) + Anteisoheneicosanoyl-CoA => Coenzyme A + TG(i-22:0/i-21:0/a-21:0); catalysed by Diacylglycerol O-acyltransferase 1 (DGAT1)

## Linked pathways
Glycolysis via Dihydroxyacetone phosphate

## References
PMID 18238778, PMID 21873652, PMID 16214399, PMID 8944226, PMID 24549054, PMID 7772607, PMID 14702039, PMID 17974005

Pathway: De Novo Triacylglycerol Biosynthesis TG(i-22:0/i-21:0/a-21:0) (SMP0042378, PW043282)